A KEGG organism pathway
Organism: Sporosarcina pasteurii (Prokaryotes > Bacteria > Bacilli > Sporosarcina)
Projected from a reference pathway through KEGG orthologs, so not all of it need apply to this organism.
Only part of this genome's gene assignments is listed here.

## Reactions
Sulfate => Adenylyl sulfate. ATP + Sulfate <=> Diphosphate + Adenylyl sulfate (R00529, EC 2.7.7.4). Catalysed by sulfate adenylyltransferase: E2C16_00220.
Hydrogen sulfide => L-Cysteine. O-Acetyl-L-serine + Hydrogen sulfide <=> L-Cysteine + Acetate (R00897, EC 2.5.1.47). Catalysed by cysteine synthase: cysK (E2C16_04375), cysK (E2C16_12900).

## Other genes on the map
E2C16_04395: DoxX family protein [K16937; EC 1.8.5.2]

This pathway is Sulfur cycle - Sporosarcina pasteurii.
KEGG pathway spae01320
Class: Pathway map

Sulfur is one of the six most common chemical elements CHNOPS that constitute living organisms. This map shows a biogeochemical cycle of sulfur compounds and how different microorganisms are responsible for chemical transformations under different environments including atmospheric, hydrospheric and lithospheric environments. Details of chemical reactions and responsible enzymes are shown in map00920 for Sulfur metabolism. Here chemical transformations are represented by KEGG modules, including sulfur reduction from elemental sulfur to hydrogen sulfide by sulfur-reducing bacteria and archaea, sulfide oxidation from hydrogen sulfide to elemental sulfur by sulfur-oxidizing phototrophs, sulfur oxidataion from thiosulfate to sulfate by sulfur-oxidizing chemotrophs, dissimilatory sulfate reduction by sulfate-reducing bacteria and archaea, and assimilatory sulfate reduction by both prokaryotes and eukaryotes excluding animals.

## Modules complete in this genome
Cysteine biosynthesis, serine => cysteine (M00021)
